One subsystem of AGORA2 Escherichia coli FDA505, a genome-scale metabolic model of Escherichia coli FDA505, version 2.01: 3 reactions and 12 genes.

1. Superoxide Dismutase, EC 1.15.1.1
   2 H+ + 2 superoxide => Hydrogen peroxide + O2  (cytosol)
   Genes: ECFDA505_RS02535 or (ECFDA505_RS14310 or WP_000007283.1) or (ECFDA505_RS19180 or ECFDA505_RS14355) or WP_001297064.1 or WP_001296937.1

2. hydrogen peroxide reductase (thioredoxin), EC 1.11.1.7
   Hydrogen peroxide + Reduced thioredoxin => 2 H2O + Oxidized thioredoxin  (cytosol)
   Genes: ECFDA505_RS03155

3. Hydrogen-Peroxide:Hydrogen-Peroxide Oxidoreductase Ec:1.11.1.6
   2 Hydrogen peroxide => 2 H2O + O2  (cytosol)
   Genes: (WP_000488340.1 or ECFDA505_RS02335 or ECFDA505_RS13940 or ECFDA505_RS18380) or (WP_000488340.1 or ECFDA505_RS02335 or ECFDA505_RS13940 or ECFDA505_RS18380)

Genes: ECFDA505_RS02535, ECFDA505_RS14310, WP_000007283.1, ECFDA505_RS19180, ECFDA505_RS14355, WP_001297064.1, WP_001296937.1, ECFDA505_RS03155, WP_000488340.1, ECFDA505_RS02335, ECFDA505_RS13940, ECFDA505_RS18380

Subsystem: ROS detoxification